One subsystem of 1348662.3 (emmamglass/PATHGENN), a genome-scale metabolic model of Corynebacterium argentoratense DSM 44202: 5 reactions and 7 genes.
The model file names no subsystems; reactions are grouped by the subsystem or pathway that their identifiers have in BiGG, VMH, KEGG or MetaCyc, so a group may be only a fragment of its pathway.
The model names genes by KEGG entries, such as caz:CARG_02380. These are probably homologs, not this organism's own genes.

- 3-Hydroxypropanoyl-CoA <=> Acrylyl-CoA + H2O in the cytosol. 3-Hydroxypropionyl-CoA hydro-lyase (EC 4.2.1.116, 4.2.1.17), encoded by caz:CARG_02380 or caz:CARG_08380 or dex:HWD60_13890 or caz:CARG_03020.
- beta-Alanine + ATP + Pantoate => PAN + PPi + AMP + 2 H+ in the cytosol. Pantoate:Beta-Alanine Ligase (Amp-Forming) (EC 6.3.2.1), encoded by caz:CARG_08700.
- 2-Oxoglutarate + beta-Alanine <=> L-Glutamate + 3-Oxopropanoate in the cytosol. 3-Aminopropanoate:2-oxoglutarate aminotransferase (EC 2.6.1.19, 2.6.1.55), encoded by caz:CARG_06980.
- NAD + CoA + 3-Oxopropanoate <=> NADH + CO2 + Acetyl-CoA in the cytosol. 3-Oxopropanoate:NAD+ oxidoreductase (decarboxylating, (EC 1.2.1.18, 1.2.1.27), encoded by caz:CARG_00220.
- NADP + CoA + 3-Oxopropanoate <=> NADPH + CO2 + Acetyl-CoA in the cytosol. 3-Oxopropanoate:NADP+ oxidoreductase (decarboxylating, (EC 1.2.1.18), encoded by caz:CARG_00220.

Genes: caz:CARG_02380, caz:CARG_08380, dex:HWD60_13890, caz:CARG_03020, caz:CARG_00220, caz:CARG_08700, caz:CARG_06980

Subsystem: beta-Alanine metabolism